A KEGG organism pathway
Organism: Corynebacterium vitaeruminis (Prokaryotes > Bacteria > Actinomycetota > Corynebacterium) (part 1 of 2)
Genes are placed on KEGG's reference pathway by orthology. The organism may not use every step.

## Reaction sequence 1
Step 1: Pyruvate <=> (S)-2-Acetolactate. (S)-2-Acetolactate + CO2 <=> 2 Pyruvate (R00226, EC 2.2.1.6). Catalysed by acetolactate synthase I/II/III large subunit: B843_06110; acetolactate synthase I/III small subunit: ilvH (B843_06115).
Step 2: (S)-2-Acetolactate <=> 3-Hydroxy-3-methyl-2-oxobutanoic acid (R05071, EC 1.1.1.86). Catalysed by ketol-acid reductoisomerase: B843_06120.
Step 3: 3-Hydroxy-3-methyl-2-oxobutanoic acid <=> (R)-2,3-Dihydroxy-3-methylbutanoate. (R)-2,3-Dihydroxy-3-methylbutanoate + NADP+ <=> 3-Hydroxy-3-methyl-2-oxobutanoic acid + NADPH + H+ (R04440, EC 1.1.1.86). Catalysed by ketol-acid reductoisomerase: B843_06120.
Alternative to steps 2-3: (S)-2-Acetolactate => (R)-2,3-Dihydroxy-3-methylbutanoate. (R)-2,3-Dihydroxy-3-methylbutanoate + NADP+ <=> (S)-2-Acetolactate + NADPH + H+ (R04439, EC 1.1.1.86). Catalysed by ketol-acid reductoisomerase: B843_06120.
Step 4: (R)-2,3-Dihydroxy-3-methylbutanoate <=> 3-Methyl-2-oxobutanoic acid. (R)-2,3-Dihydroxy-3-methylbutanoate <=> 3-Methyl-2-oxobutanoic acid + H2O (R04441, EC 4.2.1.9). Catalysed by dihydroxy-acid dehydratase: B843_06095.
Step 5: 3-Methyl-2-oxobutanoic acid <=> L-Valine. L-Valine + 2-Oxoglutarate <=> 3-Methyl-2-oxobutanoic acid + L-Glutamate (R01214, EC 2.6.1.42). Catalysed by branched-chain amino acid aminotransferase: B843_09155.
Step 6: New starting compound: 2-Oxobutanoate <=> (S)-2-Aceto-2-hydroxybutanoate. Pyruvate + 2-Oxobutanoate <=> (S)-2-Aceto-2-hydroxybutanoate + CO2 (R08648, EC 2.2.1.6). Catalysed by acetolactate synthase I/II/III large subunit: B843_06110; acetolactate synthase I/III small subunit: ilvH.
Step 7: (S)-2-Aceto-2-hydroxybutanoate <=> (R)-3-Hydroxy-3-methyl-2-oxopentanoate (R05069, EC 1.1.1.86). Catalysed by ketol-acid reductoisomerase: B843_06120.
Step 8: (R)-3-Hydroxy-3-methyl-2-oxopentanoate <=> (R)-2,3-Dihydroxy-3-methylpentanoate. (R)-2,3-Dihydroxy-3-methylpentanoate + NADP+ <=> (R)-3-Hydroxy-3-methyl-2-oxopentanoate + NADPH + H+ (R05068, EC 1.1.1.86). Catalysed by ketol-acid reductoisomerase: B843_06120.
Step 9: (R)-2,3-Dihydroxy-3-methylpentanoate <=> (S)-3-Methyl-2-oxopentanoic acid. (R)-2,3-Dihydroxy-3-methylpentanoate <=> (S)-3-Methyl-2-oxopentanoic acid + H2O (R05070, EC 4.2.1.9). Catalysed by dihydroxy-acid dehydratase: B843_06095.
Step 10: (S)-3-Methyl-2-oxopentanoic acid <=> L-Isoleucine. L-Isoleucine + 2-Oxoglutarate <=> (S)-3-Methyl-2-oxopentanoic acid + L-Glutamate (R02199, EC 2.6.1.42). Catalysed by branched-chain amino acid aminotransferase: B843_09155.

## Reaction sequence 2
Step 1: 5-Phospho-alpha-D-ribose 1-diphosphate <=> 1-(5-Phospho-D-ribosyl)-ATP. 1-(5-Phospho-D-ribosyl)-ATP + Diphosphate <=> ATP + 5-Phospho-alpha-D-ribose 1-diphosphate (R01071, EC 2.4.2.17). Catalysed by ATP phosphoribosyltransferase: hisG (B843_07100).
Step 2: 1-(5-Phospho-D-ribosyl)-ATP <=> Phosphoribosyl-AMP. 1-(5-Phospho-D-ribosyl)-ATP + H2O <=> Phosphoribosyl-AMP + Diphosphate (R04035, EC 3.6.1.31). Catalysed by phosphoribosyl-ATP pyrophosphohydrolase: hisE (B843_07105).
Step 3: Phosphoribosyl-AMP <=> 5-(5-Phospho-D-ribosylaminoformimino)-1-(5-phosphoribosyl)-imidazole-4-carboxamide. Phosphoribosyl-AMP + H2O <=> 5-(5-Phospho-D-ribosylaminoformimino)-1-(5-phosphoribosyl)-imidazole-4-carboxamide (R04037, EC 3.5.4.19). Catalysed by phosphoribosyl-AMP cyclohydrolase: hisI (B843_08715).
Step 4: 5-(5-Phospho-D-ribosylaminoformimino)-1-(5-phosphoribosyl)-imidazole-4-carboxamide <=> N-(5'-Phospho-D-1'-ribulosylformimino)-5-amino-1-(5''-phospho-D-ribosyl)-4-imidazolecarboxamide (R04640, EC 5.3.1.16). Catalysed by phosphoribosyl isomerase A: B843_08730.
Step 5: N-(5'-Phospho-D-1'-ribulosylformimino)-5-amino-1-(5''-phospho-D-ribosyl)-4-imidazolecarboxamide <=> D-erythro-1-(Imidazol-4-yl)glycerol 3-phosphate. N-(5'-Phospho-D-1'-ribulosylformimino)-5-amino-1-(5''-phospho-D-ribosyl)-4-imidazolecarboxamide + L-Glutamine <=> D-erythro-1-(Imidazol-4-yl)glycerol 3-phosphate + 1-(5'-Phosphoribosyl)-5-amino-4-imidazolecarboxamide + L-Glutamate (R04558, EC 4.3.2.10). Catalysed by imidazole glycerol-phosphate synthase subunit HisF: B843_08720; imidazole glycerol-phosphate synthase subunit HisH: hisH (B843_08735).
Step 6: D-erythro-1-(Imidazol-4-yl)glycerol 3-phosphate <=> 3-(Imidazol-4-yl)-2-oxopropyl phosphate. D-erythro-1-(Imidazol-4-yl)glycerol 3-phosphate <=> 3-(Imidazol-4-yl)-2-oxopropyl phosphate + H2O (R03457, EC 4.2.1.19). Catalysed by imidazoleglycerol-phosphate dehydratase: hisB (B843_08750).
Step 7: 3-(Imidazol-4-yl)-2-oxopropyl phosphate <=> L-Histidinol phosphate. L-Histidinol phosphate + 2-Oxoglutarate <=> 3-(Imidazol-4-yl)-2-oxopropyl phosphate + L-Glutamate (R03243, EC 2.6.1.9). Catalysed by histidinol-phosphate aminotransferase: B843_00830, B843_08755, B843_09335.
Step 8: L-Histidinol phosphate <=> L-Histidinol. L-Histidinol phosphate + H2O <=> L-Histidinol + Orthophosphate (R03013, EC 3.1.3.15). Catalysed by histidinol-phosphatase: B843_03930.
Step 9: L-Histidinol <=> L-Histidinal. L-Histidinol + NAD+ <=> L-Histidinal + NADH + H+ (R03012, EC 1.1.1.23). Catalysed by histidinol dehydrogenase: hisD (B843_08760).
Step 10: L-Histidinal <=> L-Histidine. L-Histidinal + H2O + NAD+ <=> L-Histidine + NADH + H+ (R01163, EC 1.1.1.23). Catalysed by histidinol dehydrogenase: hisD.

## Reaction sequence 3
Step 1: D-Glyceraldehyde 3-phosphate + Pyruvate <=> 1-Deoxy-D-xylulose 5-phosphate. Pyruvate + D-Glyceraldehyde 3-phosphate <=> 1-Deoxy-D-xylulose 5-phosphate + CO2 (R05636, EC 2.2.1.7). Catalysed by 1-deoxy-D-xylulose-5-phosphate synthase: B843_07865.
Step 2: 1-Deoxy-D-xylulose 5-phosphate <=> 2-C-Methyl-D-erythritol 4-phosphate. 2-C-Methyl-D-erythritol 4-phosphate + NADP+ <=> 1-Deoxy-D-xylulose 5-phosphate + NADPH + H+ (R05688, EC 1.1.1.267). Catalysed by 1-deoxy-D-xylulose-5-phosphate reductoisomerase: B843_08365.
Step 3: 2-C-Methyl-D-erythritol 4-phosphate <=> 4-(Cytidine 5'-diphospho)-2-C-methyl-D-erythritol. 2-C-Methyl-D-erythritol 4-phosphate + CTP <=> 4-(Cytidine 5'-diphospho)-2-C-methyl-D-erythritol + Diphosphate (R05633, EC 2.7.7.60). Catalysed by 2-C-methyl-D-erythritol 4-phosphate cytidylyltransferase: ispD (B843_11095).
Step 4: 4-(Cytidine 5'-diphospho)-2-C-methyl-D-erythritol <=> 2-Phospho-4-(cytidine 5'-diphospho)-2-C-methyl-D-erythritol. 4-(Cytidine 5'-diphospho)-2-C-methyl-D-erythritol + ATP <=> 2-Phospho-4-(cytidine 5'-diphospho)-2-C-methyl-D-erythritol + ADP (R05634, EC 2.7.1.148). Catalysed by 4-diphosphocytidyl-2-C-methyl-D-erythritol kinase: B843_04680.
Step 5: 2-Phospho-4-(cytidine 5'-diphospho)-2-C-methyl-D-erythritol <=> 2-C-Methyl-D-erythritol 2,4-cyclodiphosphate. 2-Phospho-4-(cytidine 5'-diphospho)-2-C-methyl-D-erythritol <=> 2-C-Methyl-D-erythritol 2,4-cyclodiphosphate + CMP (R05637, EC 4.6.1.12). Catalysed by 2-C-methyl-D-erythritol 2,4-cyclodiphosphate synthase: ispF (B843_11090).
Step 6: 2-C-Methyl-D-erythritol 2,4-cyclodiphosphate <=> 1-Hydroxy-2-methyl-2-butenyl 4-diphosphate. 2-C-Methyl-D-erythritol 2,4-cyclodiphosphate + 2 Reduced ferredoxin <=> 1-Hydroxy-2-methyl-2-butenyl 4-diphosphate + H2O + 2 Oxidized ferredoxin (R08689, EC 1.17.7.1). Catalysed by (E)-4-hydroxy-3-methylbut-2-enyl-diphosphate synthase: ispG (B843_08355). Alternatively: 1-Hydroxy-2-methyl-2-butenyl 4-diphosphate + H2O + Oxidized flavodoxin <=> 2-C-Methyl-D-erythritol 2,4-cyclodiphosphate + Reduced flavodoxin (R10859, EC 1.17.7.3). Catalysed by (E)-4-hydroxy-3-methylbut-2-enyl-diphosphate synthase: ispG.
Step 7: 1-Hydroxy-2-methyl-2-butenyl 4-diphosphate <=> Isopentenyl diphosphate. 1-Hydroxy-2-methyl-2-butenyl 4-diphosphate + 2 Reduced ferredoxin + 2 H+ <=> Isopentenyl diphosphate + 2 Oxidized ferredoxin + H2O (R05884, EC 1.17.7.4). Catalysed by 4-hydroxy-3-methylbut-2-en-1-yl diphosphate reductase: ispH (B843_05095).
Step 8: Isopentenyl diphosphate <=> Dimethylallyl diphosphate (R01123, EC 5.3.3.2). Catalysed by isopentenyl-diphosphate Delta-isomerase: B843_09605.

## Reaction sequence 4 (genes listed for only part of it)
Step 1: Phosphoenolpyruvate + D-Erythrose 4-phosphate <=> 2-Dehydro-3-deoxy-D-arabino-heptonate 7-phosphate. Phosphoenolpyruvate + D-Erythrose 4-phosphate + H2O <=> 2-Dehydro-3-deoxy-D-arabino-heptonate 7-phosphate + Orthophosphate (R01826, EC 2.5.1.54). Catalysed by 3-deoxy-7-phosphoheptulonate synthase: B843_09055.
Step 2: 2-Dehydro-3-deoxy-D-arabino-heptonate 7-phosphate <=> 3-Dehydroquinate. 2-Dehydro-3-deoxy-D-arabino-heptonate 7-phosphate <=> 3-Dehydroquinate + Orthophosphate (R03083, EC 4.2.3.4). Catalysed by 3-dehydroquinate synthase: aroB (B843_07595).
Step 3: 3-Dehydroquinate <=> 3-Dehydroshikimate. 3-Dehydroquinate <=> 3-Dehydroshikimate + H2O (R03084, EC 4.2.1.10). Catalysed by 3-dehydroquinate dehydratase II: B843_07590.
Step 4: 3-Dehydroshikimate <=> Shikimate. Reaction R02413. No gene is listed for this step.
Step 5: Shikimate <=> Shikimate 3-phosphate. ATP + Shikimate <=> ADP + Shikimate 3-phosphate (R02412, EC 2.7.1.71). Catalysed by shikimate kinase: aroK (B843_07600).
Step 6: Shikimate 3-phosphate <=> 5-O-(1-Carboxyvinyl)-3-phosphoshikimate. Phosphoenolpyruvate + Shikimate 3-phosphate <=> Orthophosphate + 5-O-(1-Carboxyvinyl)-3-phosphoshikimate (R03460, EC 2.5.1.19). Catalysed by 3-phosphoshikimate 1-carboxyvinyltransferase: B843_03145.
Step 7: 5-O-(1-Carboxyvinyl)-3-phosphoshikimate <=> Chorismate. 5-O-(1-Carboxyvinyl)-3-phosphoshikimate <=> Chorismate + Orthophosphate (R01714, EC 4.2.3.5). Catalysed by chorismate synthase: B843_07605.

## Reaction sequence 5
Step 1: Chorismate <=> Anthranilate. Chorismate + Ammonia <=> Anthranilate + Pyruvate + H2O (R00985, EC 4.1.3.27). Catalysed by anthranilate synthase component I: B843_12810; anthranilate synthase component II: B843_12815. Alternatively: Chorismate + L-Glutamine <=> Anthranilate + Pyruvate + L-Glutamate (R00986, EC 4.1.3.27). Catalysed by anthranilate synthase component I: B843_12810; anthranilate synthase component II: B843_12815.
Step 2: Anthranilate <=> N-(5-Phospho-D-ribosyl)anthranilate. N-(5-Phospho-D-ribosyl)anthranilate + Diphosphate <=> Anthranilate + 5-Phospho-alpha-D-ribose 1-diphosphate (R01073, EC 2.4.2.18). Catalysed by anthranilate phosphoribosyltransferase: trpD (B843_12820).
Step 3: N-(5-Phospho-D-ribosyl)anthranilate <=> 1-(2-Carboxyphenylamino)-1-deoxy-D-ribulose 5-phosphate (R03509, EC 5.3.1.24). Catalysed by indole-3-glycerol phosphate synthase / phosphoribosylanthranilate isomerase: B843_12825; phosphoribosyl isomerase A: B843_08730.
Step 4: 1-(2-Carboxyphenylamino)-1-deoxy-D-ribulose 5-phosphate <=> Indoleglycerol phosphate. 1-(2-Carboxyphenylamino)-1-deoxy-D-ribulose 5-phosphate <=> Indoleglycerol phosphate + CO2 + H2O (R03508, EC 4.1.1.48). Catalysed by indole-3-glycerol phosphate synthase: B843_08705; indole-3-glycerol phosphate synthase / phosphoribosylanthranilate isomerase: B843_12825.
Step 5: Indoleglycerol phosphate <=> L-Tryptophan. L-Serine + Indoleglycerol phosphate <=> L-Tryptophan + D-Glyceraldehyde 3-phosphate + H2O (R02722, EC 4.2.1.20). Catalysed by tryptophan synthase alpha chain: trpA (B843_12835); tryptophan synthase beta chain: B843_12805, B843_12830.

## Reaction sequence 6
Step 1: Acetyl-CoA + Oxaloacetate <=> Citrate. Citrate + CoA <=> Acetyl-CoA + H2O + Oxaloacetate (R00351, EC 2.3.3.1, 2.3.3.5). Catalysed by citrate synthase: gltA (B843_04175); 2-methylcitrate synthase: B843_05645.
Step 2: Citrate <=> cis-Aconitate. Citrate <=> cis-Aconitate + H2O (R01325, EC 4.2.1.3). Catalysed by aconitate hydratase: B843_07240.
Step 3: cis-Aconitate <=> Isocitrate. Isocitrate <=> cis-Aconitate + H2O (R01900, EC 4.2.1.3). Catalysed by aconitate hydratase: B843_07240.
Step 4: Isocitrate <=> Glyoxylate. Isocitrate <=> Succinate + Glyoxylate (R00479, EC 4.1.3.1). Catalysed by isocitrate/methylisocitrate lyase: B843_04745.
Step 5: Acetyl-CoA + Glyoxylate <=> (S)-Malate. (S)-Malate + CoA <=> Acetyl-CoA + H2O + Glyoxylate (R00472, EC 2.3.3.9). Catalysed by malate synthase: B843_04740.
Step 6: (S)-Malate <=> Oxaloacetate. (S)-Malate + NAD+ <=> Oxaloacetate + NADH + H+ (R00342, EC 1.1.1.37). Catalysed by malate dehydrogenase: B843_09935.

## Reaction sequence 7
Step 1: L-Aspartate <=> 4-Phospho-L-aspartate. ATP + L-Aspartate <=> ADP + 4-Phospho-L-aspartate (R00480, EC 2.7.2.4). Catalysed by aspartate kinase: B843_12300.
Step 2: 4-Phospho-L-aspartate <=> L-Aspartate 4-semialdehyde. L-Aspartate 4-semialdehyde + Orthophosphate + NADP+ <=> 4-Phospho-L-aspartate + NADPH + H+ (R02291, EC 1.2.1.11). Catalysed by aspartate-semialdehyde dehydrogenase: B843_12295.
Step 3: L-Aspartate 4-semialdehyde <=> L-Homoserine. L-Homoserine + NAD+ <=> L-Aspartate 4-semialdehyde + NADH + H+ (R01773, EC 1.1.1.3). Catalysed by homoserine dehydrogenase: B843_05760. Alternatively: L-Homoserine + NADP+ <=> L-Aspartate 4-semialdehyde + NADPH + H+ (R01775, EC 1.1.1.3). Catalysed by homoserine dehydrogenase: B843_05760.
Step 4: L-Homoserine <=> O-Phospho-L-homoserine. ATP + L-Homoserine <=> ADP + O-Phospho-L-homoserine (R01771, EC 2.7.1.39). Catalysed by homoserine kinase: B843_05765.
Step 5: O-Phospho-L-homoserine <=> L-Threonine. O-Phospho-L-homoserine + H2O <=> L-Threonine + Orthophosphate (R01466, EC 4.2.3.1). Catalysed by threonine synthase: B843_09270.

## Reaction sequence 8
Step 1: L-Valine <=> 3-Methyl-2-oxobutanoic acid. Reaction R01214 (B843_09155), as in step 5 of reaction sequence 1.
Step 2: 3-Methyl-2-oxobutanoic acid <=> 2-Dehydropantoate. 5,10-Methylenetetrahydrofolate + 3-Methyl-2-oxobutanoic acid + H2O <=> Tetrahydrofolate + 2-Dehydropantoate (R01226, EC 2.1.2.11). Catalysed by 3-methyl-2-oxobutanoate hydroxymethyltransferase: panB (B843_08500).
Step 3: 2-Dehydropantoate <=> (R)-Pantoate. (R)-Pantoate + NADP+ <=> 2-Dehydropantoate + NADPH + H+ (R02472, EC 1.1.1.169). Catalysed by 2-dehydropantoate 2-reductase: B843_05155.
Step 4: New starting compound: L-Aspartate <=> beta-Alanine. L-Aspartate <=> beta-Alanine + CO2 (R00489, EC 4.1.1.11). Catalysed by aspartate 1-decarboxylase: B843_10645.
Step 5: (R)-Pantoate + beta-Alanine <=> Pantothenate. ATP + (R)-Pantoate + beta-Alanine <=> AMP + Diphosphate + Pantothenate (R02473, EC 6.3.2.1). Catalysed by pantoate--beta-alanine ligase: panC (B843_08510), B843_11175.

## Reaction sequence 9
Step 1: 3-Methyl-2-oxobutanoic acid + Acetyl-CoA <=> alpha-Isopropylmalate. alpha-Isopropylmalate + CoA <=> Acetyl-CoA + 3-Methyl-2-oxobutanoic acid + H2O (R01213, EC 2.3.3.13). Catalysed by 2-isopropylmalate synthase: B843_12325.
Step 2: alpha-Isopropylmalate <=> (2R,3S)-3-Isopropylmalate. alpha-Isopropylmalate <=> 2-Isopropylmaleate + H2O (R03968, EC 4.2.1.33). Catalysed by 3-isopropylmalate/(R)-2-methylmalate dehydratase large subunit: B843_06270; 3-isopropylmalate/(R)-2-methylmalate dehydratase small subunit: leuD (B843_06275). Then: (2R,3S)-3-Isopropylmalate <=> 2-Isopropylmaleate + H2O (R04001, EC 4.2.1.33). Catalysed by 3-isopropylmalate/(R)-2-methylmalate dehydratase large subunit: B843_06270; 3-isopropylmalate/(R)-2-methylmalate dehydratase small subunit: leuD.
Step 3: (2R,3S)-3-Isopropylmalate => 4-Methyl-2-oxopentanoate. (2R,3S)-3-Isopropylmalate + NAD+ <=> (2S)-2-Isopropyl-3-oxosuccinate + NADH + H+ (R04426, EC 1.1.1.85). Catalysed by 3-isopropylmalate dehydrogenase: B843_06150. Then: 4-Methyl-2-oxopentanoate + CO2 <=> (2S)-2-Isopropyl-3-oxosuccinate (R01652). Non-enzymatic.

## Reaction sequence 10
Step 1: D-Glucose 1-phosphate <=> dTDP-glucose. dTTP + D-Glucose 1-phosphate <=> Diphosphate + dTDP-glucose (R02328, EC 2.7.7.24). Catalysed by glucose-1-phosphate thymidylyltransferase: B843_01690.
Step 2: dTDP-glucose <=> dTDP-4-oxo-6-deoxy-D-glucose. dTDP-glucose <=> dTDP-4-oxo-6-deoxy-D-glucose + H2O (R06513, EC 4.2.1.46). Catalysed by dTDP-glucose 4,6-dehydratase: B843_01700.
Step 3: dTDP-4-oxo-6-deoxy-D-glucose <=> dTDP-4-dehydro-beta-L-rhamnose (R06514, EC 5.1.3.13). Catalysed by dTDP-4-dehydrorhamnose 3,5-epimerase/reductase: B843_01695.
Step 4: dTDP-4-dehydro-beta-L-rhamnose <=> dTDP-L-rhamnose. dTDP-L-rhamnose + NADP+ <=> dTDP-4-dehydro-beta-L-rhamnose + NADPH + H+ (R02777, EC 1.1.1.133). Catalysed by dTDP-4-dehydrorhamnose 3,5-epimerase/reductase: B843_01695.

## Reaction sequence 11
Step 1: Dimethylallyl diphosphate + Isopentenyl diphosphate <=> Geranyl diphosphate. Dimethylallyl diphosphate + Isopentenyl diphosphate <=> Diphosphate + Geranyl diphosphate (R01658, EC 2.5.1.1). Catalysed by geranylgeranyl diphosphate synthase, type I: B843_09030; geranylgeranyl diphosphate synthase, type II: B843_10335.
Step 2: Geranyl diphosphate + Isopentenyl diphosphate <=> trans,trans-Farnesyl diphosphate. Geranyl diphosphate + Isopentenyl diphosphate <=> Diphosphate + trans,trans-Farnesyl diphosphate (R02003, EC 2.5.1.10). Catalysed by geranylgeranyl diphosphate synthase, type I: B843_09030; geranylgeranyl diphosphate synthase, type II: B843_10335.
Step 3: trans,trans-Farnesyl diphosphate + Isopentenyl diphosphate <=> Geranylgeranyl diphosphate. trans,trans-Farnesyl diphosphate + Isopentenyl diphosphate <=> Diphosphate + Geranylgeranyl diphosphate (R02061, EC 2.5.1.29). Catalysed by geranylgeranyl diphosphate synthase, type I: B843_09030; geranylgeranyl diphosphate synthase, type II: B843_10335.

## Reaction sequence 12
Step 1: L-Serine <=> O-Acetyl-L-serine. L-Serine + Acetyl-CoA <=> O-Acetyl-L-serine + CoA (R00586, EC 2.3.1.30). Catalysed by serine O-acetyltransferase: B843_10710.
Step 2: O-Acetyl-L-serine + Hydrogen sulfide <=> L-Cysteine. O-Acetyl-L-serine + Hydrogen sulfide <=> L-Cysteine + Acetate (R00897, EC 2.5.1.47). Catalysed by cysteine synthase: B843_10705.

## Reaction sequence 13 (genes listed for only part of it)
Step 1: L-Glutamate <=> L-Glutamyl-tRNA(Glu). tRNA(Glu) + L-Glutamate + ATP <=> L-Glutamyl-tRNA(Glu) + Diphosphate + AMP (R05578, EC 6.1.1.17). Catalysed by glutamyl-tRNA synthetase: B843_01265, gltX (B843_06185).
Step 2: L-Glutamyl-tRNA(Glu) <=> (S)-4-Amino-5-oxopentanoate. L-Glutamyl-tRNA(Glu) + NADPH + H+ <=> (S)-4-Amino-5-oxopentanoate + tRNA(Glu) + NADP+ (R04109, EC 1.2.1.70). Catalysed by glutamyl-tRNA reductase: hemA (B843_01870).
Step 3: (S)-4-Amino-5-oxopentanoate <=> 5-Aminolevulinate. 5-Aminolevulinate <=> (S)-4-Amino-5-oxopentanoate (R02272, EC 5.4.3.8). Catalysed by glutamate-1-semialdehyde 2,1-aminomutase: B843_01920.
Step 4: 5-Aminolevulinate <=> Porphobilinogen. 2 5-Aminolevulinate <=> Porphobilinogen + 2 H2O (R00036, EC 4.2.1.24). Catalysed by porphobilinogen synthase: B843_01885.
Step 5: Porphobilinogen <=> Hydroxymethylbilane. 4 Porphobilinogen + H2O <=> Hydroxymethylbilane + 4 Ammonia (R00084, EC 2.5.1.61). Catalysed by hydroxymethylbilane synthase: hemC (B843_01875).
Step 6: Hydroxymethylbilane <=> Uroporphyrinogen III. Hydroxymethylbilane <=> Uroporphyrinogen III + H2O (R03165, EC 4.2.1.75). Catalysed by uroporphyrinogen III methyltransferase / synthase: B843_01880.
Step 7: Uroporphyrinogen III <=> Coproporphyrinogen III. Uroporphyrinogen III <=> Coproporphyrinogen III + 4 CO2 (R03197, EC 4.1.1.37). Catalysed by uroporphyrinogen decarboxylase: hemE (B843_01905).
Step 8: Coproporphyrinogen III <=> Protoporphyrinogen IX. Reaction R03220 or R06895. No gene is listed for this step.
Step 9: Protoporphyrinogen IX <=> Protoporphyrin. Protoporphyrinogen IX + 3 Oxygen <=> Protoporphyrin + 3 Hydrogen peroxide (R03222, EC 1.3.3.4). Catalysed by protoporphyrinogen/coproporphyrinogen III oxidase: B843_01910.
Step 10: Protoporphyrin <=> Heme. Protoporphyrin + Fe2+ <=> Heme + 2 H+ (R00310, EC 4.98.1.1). Catalysed by protoporphyrin/coproporphyrin ferrochelatase: hemH (B843_07225).

## Reaction sequence 14 (genes listed for only part of it)
Step 1: GTP <=> 2,5-Diamino-6-(5-phospho-D-ribosylamino)pyrimidin-4(3H)-one. GTP + 4 H2O <=> Formate + 2,5-Diamino-6-(5-phospho-D-ribosylamino)pyrimidin-4(3H)-one + 2 Orthophosphate (R00425, EC 3.5.4.25). Catalysed by 3,4-dihydroxy 2-butanone 4-phosphate synthase / GTP cyclohydrolase II: B843_07455.
Step 2: 2,5-Diamino-6-(5-phospho-D-ribosylamino)pyrimidin-4(3H)-one <=> 5-Amino-6-(5'-phosphoribosylamino)uracil. 2,5-Diamino-6-(5-phospho-D-ribosylamino)pyrimidin-4(3H)-one + H2O <=> 5-Amino-6-(5'-phosphoribosylamino)uracil + Ammonia (R03459, EC 3.5.4.26). Catalysed by diaminohydroxyphosphoribosylaminopyrimidine deaminase / 5-amino-6-(5-phosphoribosylamino)uracil reductase: B843_07465.
Step 3: 5-Amino-6-(5'-phosphoribosylamino)uracil <=> 5-Amino-6-(5'-phospho-D-ribitylamino)uracil. 5-Amino-6-(5'-phospho-D-ribitylamino)uracil + NADP+ <=> 5-Amino-6-(5'-phosphoribosylamino)uracil + NADPH + H+ (R03458, EC 1.1.1.193). Catalysed by diaminohydroxyphosphoribosylaminopyrimidine deaminase / 5-amino-6-(5-phosphoribosylamino)uracil reductase: B843_07465.
Step 4: 5-Amino-6-(5'-phospho-D-ribitylamino)uracil <=> 5-Amino-6-(1-D-ribitylamino)uracil. Reaction R07280. No gene is listed for this step.
Step 5: New starting compound: D-Ribulose 5-phosphate <=> L-3,4-Dihydroxybutan-2-one 4-phosphate. D-Ribulose 5-phosphate <=> L-3,4-Dihydroxybutan-2-one 4-phosphate + Formate (R07281, EC 4.1.99.12). Catalysed by 3,4-dihydroxy 2-butanone 4-phosphate synthase / GTP cyclohydrolase II: B843_07455.
Step 6: 5-Amino-6-(1-D-ribitylamino)uracil + L-3,4-Dihydroxybutan-2-one 4-phosphate <=> 6,7-Dimethyl-8-(D-ribityl)lumazine. 5-Amino-6-(1-D-ribitylamino)uracil + L-3,4-Dihydroxybutan-2-one 4-phosphate <=> 6,7-Dimethyl-8-(D-ribityl)lumazine + 2 H2O + Orthophosphate (R04457, EC 2.5.1.78). Catalysed by 6,7-dimethyl-8-ribityllumazine synthase: ribH (B843_07450).
Step 7: 6,7-Dimethyl-8-(D-ribityl)lumazine <=> Riboflavin. 2 6,7-Dimethyl-8-(D-ribityl)lumazine <=> Riboflavin + 5-Amino-6-(1-D-ribitylamino)uracil (R00066, EC 2.5.1.9). Catalysed by riboflavin synthase: B843_07460.
Step 8: Riboflavin <=> FMN. ATP + Riboflavin <=> ADP + FMN (R00549, EC 2.7.1.26). Catalysed by riboflavin kinase / FMN adenylyltransferase: B843_08215.
Step 9: FMN <=> FAD. ATP + FMN <=> Diphosphate + FAD (R00161, EC 2.7.7.2). Catalysed by riboflavin kinase / FMN adenylyltransferase: B843_08215.

## Reaction sequence 15 (genes listed for only part of it)
Step 1: Chorismate <=> Isochorismate (R01717, EC 5.4.4.2). Catalysed by isochorismate synthase: B843_06180.
Step 2: Isochorismate <=> 2-Succinyl-5-enolpyruvyl-6-hydroxy-3-cyclohexene-1-carboxylate. Isochorismate + 2-Oxoglutarate <=> 2-Succinyl-5-enolpyruvyl-6-hydroxy-3-cyclohexene-1-carboxylate + CO2 (R08165, EC 2.2.1.9). Catalysed by 2-succinyl-5-enolpyruvyl-6-hydroxy-3-cyclohexene-1-carboxylate synthase: B843_02025.
Step 3: 2-Succinyl-5-enolpyruvyl-6-hydroxy-3-cyclohexene-1-carboxylate <=> (1R,6R)-6-Hydroxy-2-succinylcyclohexa-2,4-diene-1-carboxylate. Reaction R08166. No gene is listed for this step.
Step 4: (1R,6R)-6-Hydroxy-2-succinylcyclohexa-2,4-diene-1-carboxylate <=> 2-Succinylbenzoate. 2-Succinylbenzoate + H2O <=> (1R,6R)-6-Hydroxy-2-succinylcyclohexa-2,4-diene-1-carboxylate (R04031, EC 4.2.1.113). Catalysed by o-succinylbenzoate synthase: B843_02015.
Step 5: 2-Succinylbenzoate <=> 2-Succinylbenzoyl-CoA. ATP + 2-Succinylbenzoate + CoA <=> AMP + Diphosphate + 2-Succinylbenzoyl-CoA (R04030, EC 6.2.1.26). Catalysed by o-succinylbenzoate---CoA ligase: B843_01985.
Step 6: 2-Succinylbenzoyl-CoA <=> 1,4-Dihydroxy-2-naphthoyl-CoA. 2-Succinylbenzoyl-CoA <=> 1,4-Dihydroxy-2-naphthoyl-CoA + H2O (R07263, EC 4.1.3.36). Catalysed by naphthoate synthase: B843_01995.
Step 7: 1,4-Dihydroxy-2-naphthoyl-CoA <=> 1,4-Dihydroxy-2-naphthoate. 1,4-Dihydroxy-2-naphthoyl-CoA + H2O <=> 1,4-Dihydroxy-2-naphthoate + CoA (R07262, EC 3.1.2.28). Catalysed by 1,4-dihydroxy-2-naphthoyl-CoA hydrolase: B843_06875.
Step 8: 1,4-Dihydroxy-2-naphthoate + all-trans-Polyprenyl diphosphate <=> Demethylmenaquinol. all-trans-Polyprenyl diphosphate + 1,4-Dihydroxy-2-naphthoate <=> Demethylmenaquinol + Diphosphate + CO2 (R10757, EC 2.5.1.74). Catalysed by 1,4-dihydroxy-2-naphthoate polyprenyltransferase: B843_01965.
Step 9: Demethylmenaquinol <=> Menaquinol. Demethylmenaquinol + S-Adenosyl-L-methionine <=> Menaquinol + S-Adenosyl-L-homocysteine (R09736, EC 2.1.1.163). Catalysed by demethylmenaquinone methyltransferase / 2-methoxy-6-polyprenyl-1,4-benzoquinol methylase: ubiE (B843_02040).

## Reaction sequence 16 (genes listed for only part of it)
Step 1: L-Aspartate <=> 4-Phospho-L-aspartate. Reaction R00480 (B843_12300), as in step 1 of reaction sequence 7.
Step 2: 4-Phospho-L-aspartate <=> L-Aspartate 4-semialdehyde. Reaction R02291 (B843_12295), as in step 2 of reaction sequence 7.
Step 3: L-Aspartate 4-semialdehyde <=> (2S,4S)-4-Hydroxy-2,3,4,5-tetrahydrodipicolinate. L-Aspartate 4-semialdehyde + Pyruvate <=> (2S,4S)-4-Hydroxy-2,3,4,5-tetrahydrodipicolinate + H2O (R10147, EC 4.3.3.7). Catalysed by 4-hydroxy-tetrahydrodipicolinate synthase: B843_08165.
Step 4: (2S,4S)-4-Hydroxy-2,3,4,5-tetrahydrodipicolinate <=> 2,3,4,5-Tetrahydrodipicolinate. 2,3,4,5-Tetrahydrodipicolinate + NAD+ + H2O <=> (2S,4S)-4-Hydroxy-2,3,4,5-tetrahydrodipicolinate + NADH + H+ (R04198, EC 1.17.1.8). Catalysed by 4-hydroxy-tetrahydrodipicolinate reductase: B843_08185. Alternatively: 2,3,4,5-Tetrahydrodipicolinate + NADP+ + H2O <=> (2S,4S)-4-Hydroxy-2,3,4,5-tetrahydrodipicolinate + NADPH + H+ (R04199, EC 1.17.1.8). Catalysed by 4-hydroxy-tetrahydrodipicolinate reductase: B843_08185.
Step 5: 2,3,4,5-Tetrahydrodipicolinate <=> LL-2,6-Diaminoheptanedioate. Reaction R07613. No gene is listed for this step.
Step 6: LL-2,6-Diaminoheptanedioate <=> meso-2,6-Diaminoheptanedioate (R02735, EC 5.1.1.7). Catalysed by diaminopimelate epimerase: dapF (B843_08060).
Step 7: meso-2,6-Diaminoheptanedioate <=> L-Lysine. meso-2,6-Diaminoheptanedioate <=> L-Lysine + CO2 (R00451, EC 4.1.1.20). Catalysed by diaminopimelate decarboxylase: B843_03740, B843_05755.

## Reaction sequence 17 (genes listed for only part of it)
Step 1: Ammonia <=> L-Glutamine. ATP + L-Glutamate + Ammonia <=> ADP + Orthophosphate + L-Glutamine (R00253, EC 6.3.1.2). Catalysed by glutamine synthetase: B843_09210, B843_09290.
Step 2: L-Glutamine <=> Carbamoyl phosphate. 2 ATP + L-Glutamine + HCO3- + H2O <=> 2 ADP + Orthophosphate + L-Glutamate + Carbamoyl phosphate (R00575, EC 6.3.5.5). Catalysed by carbamoyl-phosphate synthase large subunit: carB (B843_07530); carbamoyl-phosphate synthase small subunit: B843_07535.
Step 3: Carbamoyl phosphate <=> L-Citrulline. Carbamoyl phosphate + L-Ornithine <=> Orthophosphate + L-Citrulline (R01398, EC 2.1.3.3). Catalysed by ornithine carbamoyltransferase: B843_06600.
Step 4: L-Citrulline <=> N-(L-Arginino)succinate. ATP + L-Citrulline + L-Aspartate <=> AMP + Diphosphate + N-(L-Arginino)succinate (R01954, EC 6.3.4.5). Catalysed by argininosuccinate synthase: B843_06610.
Step 5: N-(L-Arginino)succinate <=> L-Arginine. N-(L-Arginino)succinate <=> Fumarate + L-Arginine (R01086, EC 4.3.2.1). Catalysed by argininosuccinate lyase: B843_06615.
Step 6: L-Arginine <=> CO2 + Ammonia. Reaction R13308. No gene is listed for this step.

## Reaction sequence 18
Step 1: Chorismate <=> Prephenate (R01715, EC 5.4.99.5). Catalysed by chorismate mutase: B843_04415.
Step 2: Prephenate <=> Phenylpyruvate. Prephenate <=> Phenylpyruvate + H2O + CO2 (R01373, EC 4.2.1.51). Catalysed by prephenate dehydratase: B843_12245.
Step 3: Phenylpyruvate <=> L-Phenylalanine. L-Phenylalanine + 2-Oxoglutarate <=> Phenylpyruvate + L-Glutamate (R00694, EC 2.6.1.9). Catalysed by histidinol-phosphate aminotransferase: B843_00830, B843_08755, B843_09335.

## Reaction sequence 19 (genes listed for only part of it)
Step 1: D-Glucose 1-phosphate <=> ADP-glucose. ATP + D-Glucose 1-phosphate <=> Diphosphate + ADP-glucose (R00948, EC 2.7.7.27). Catalysed by glucose-1-phosphate adenylyltransferase: glgC (B843_05370).
Step 2: ADP-glucose <=> Amylose. Reaction R02421. No gene is listed for this step.
Step 3: Amylose <=> Starch (R02110, EC 2.4.1.18). Catalysed by 1,4-alpha-glucan branching enzyme: B843_05900.
Step 4: Starch <=> Maltodextrin. Starch + n H2O <=> (n+1) Maltodextrin (R11261, EC 3.2.1.68). Catalysed by isoamylase: B843_08785.
Step 5: Maltodextrin <=> 1-alpha-D-[(1->4)-alpha-D-Glucosyl](n-1)-alpha-D-glucopyranoside. Reaction R01824. No gene is listed for this step.
Step 6: 1-alpha-D-[(1->4)-alpha-D-Glucosyl](n-1)-alpha-D-glucopyranoside <=> alpha,alpha-Trehalose. Reaction R11256. No gene is listed for this step.

## Further reactions
OPC8-CoA <=> trans-2-Enoyl-OPC8-CoA. OPC8-CoA + FAD <=> trans-2-Enoyl-OPC8-CoA + FADH2 (R07888, EC 1.3.3.6). Catalysed by acyl-CoA oxidase: B843_03870.
OPC6-CoA <=> trans-2-Enoyl-OPC6-CoA. OPC6-CoA + FAD <=> trans-2-Enoyl-OPC6-CoA + FADH2 (R07892, EC 1.3.3.6). Catalysed by acyl-CoA oxidase: B843_03870.
OPC4-CoA <=> trans-2-Enoyl-OPC4-CoA. OPC4-CoA + FAD <=> trans-2-Enoyl-OPC4-CoA + FADH2 (R07896, EC 1.3.3.6). Catalysed by acyl-CoA oxidase: B843_03870.
Geranylgeranyl diphosphate <=> Prephytoene diphosphate. 2 Geranylgeranyl diphosphate <=> Diphosphate + Prephytoene diphosphate (R02065, EC 2.5.1.32). Catalysed by 15-cis-phytoene synthase: B843_11940.
Prephytoene diphosphate <=> 15-cis-Phytoene. Prephytoene diphosphate <=> Diphosphate + 15-cis-Phytoene (R04218, EC 2.5.1.32). Catalysed by 15-cis-phytoene synthase: B843_11940.
Acetyl-CoA <=> Acetoacetyl-CoA. 2 Acetyl-CoA <=> CoA + Acetoacetyl-CoA (R00238, EC 2.3.1.9). Catalysed by acetyl-CoA C-acetyltransferase: B843_01185, B843_03875, B843_04775.
2-Phosphoglycolate <=> Glycolate. 2-Phosphoglycolate + H2O <=> Glycolate + Orthophosphate (R01334, EC 3.1.3.18). Catalysed by phosphoglycolate phosphatase: B843_09340.
Hydrogen peroxide <=> Oxygen. 2 Hydrogen peroxide <=> Oxygen + 2 H2O (R00009, EC 1.11.1.6). Catalysed by catalase: B843_12285.
Glycine <=> L-Serine. 5,10-Methylenetetrahydrofolate + Glycine + H2O <=> Tetrahydrofolate + L-Serine (R00945, EC 2.1.2.1). Catalysed by glycine hydroxymethyltransferase: glyA (B843_05000).
Glycine <=> Ammonia. Glycine + Tetrahydrofolate + NAD+ <=> 5,10-Methylenetetrahydrofolate + Ammonia + CO2 + NADH + H+ (R01221, EC 1.4.1.27). Catalysed by glycine cleavage system P protein (glycine dehydrogenase): B843_09175; dihydrolipoyl dehydrogenase: B843_01730; glycine cleavage system T protein (aminomethyltransferase): B843_09180; glycine cleavage system H protein: B843_09185.
2-Methoxy-6-all-trans-polyprenyl-1,4-benzoquinol <=> 5-Methoxy-2-methyl-3-(all-trans-polyprenyl)benzene-1,4-diol. S-Adenosyl-L-methionine + 2-Methoxy-6-all-trans-polyprenyl-1,4-benzoquinol <=> S-Adenosyl-L-homocysteine + 5-Methoxy-2-methyl-3-(all-trans-polyprenyl)benzene-1,4-diol (R09737, EC 2.1.1.201). Catalysed by demethylmenaquinone methyltransferase / 2-methoxy-6-polyprenyl-1,4-benzoquinol methylase: ubiE.
D-Fructose 6-phosphate <=> D-Mannose 6-phosphate. D-Mannose 6-phosphate <=> D-Fructose 6-phosphate (R00772, EC 5.3.1.8). Catalysed by mannose-6-phosphate isomerase: B843_03055.
D-Mannose 6-phosphate <=> D-Mannose 1-phosphate (R01818, EC 5.4.2.8). Catalysed by phosphomannomutase: B843_02870, manB (B843_03045), B843_09700.
D-Mannose 1-phosphate <=> GDP-mannose. GTP + D-Mannose 1-phosphate <=> Diphosphate + GDP-mannose (R00885, EC 2.7.7.13). Catalysed by mannose-1-phosphate guanylyltransferase: B843_03020.
Uroporphyrinogen III <=> Precorrin 2. 2 S-Adenosyl-L-methionine + Uroporphyrinogen III <=> 2 S-Adenosyl-L-homocysteine + Precorrin 2 (R03194, EC 2.1.1.107). Catalysed by uroporphyrin-III C-methyltransferase: B843_08285; uroporphyrinogen III methyltransferase / synthase: B843_01880.
Anthraniloyl-CoA <=> 2-Methylquinolin-4-ol. Anthraniloyl-CoA + 2 Malonyl-CoA <=> 2-Methylquinolin-4-ol + 3 CO2 + 3 CoA (R12049, EC 2.3.1.-). Catalysed by acyl carrier protein: B843_09405.
Indoleglycerol phosphate <=> Indole. Indoleglycerol phosphate <=> Indole + D-Glyceraldehyde 3-phosphate (R02340, EC 4.2.1.20). Catalysed by tryptophan synthase alpha chain: trpA; tryptophan synthase beta chain: B843_12805, B843_12830.
L-Methionine <=> S-Adenosyl-L-methionine. Orthophosphate + Diphosphate + S-Adenosyl-L-methionine <=> ATP + L-Methionine + H2O (R00177, EC 2.5.1.6). Catalysed by S-adenosylmethionine synthetase: B843_03545, B843_07495.
O-Phospho-L-serine <=> N-[(2S)-2-Amino-2-carboxyethyl]-L-glutamate. O-Phospho-L-serine + L-Glutamate <=> N-[(2S)-2-Amino-2-carboxyethyl]-L-glutamate + Orthophosphate (R11705, EC 2.5.1.140). Catalysed by N-(2-amino-2-carboxyethyl)-L-glutamate synthase: B843_03725.
Fe-coproporphyrin III <=> Heme. Fe-coproporphyrin III + 2 S-Adenosyl-L-methionine <=> Heme + 2 CO2 + 2 5'-Deoxyadenosine + 2 L-Methionine (R12002, EC 1.3.98.6). Catalysed by AdoMet-dependent heme synthase: B843_05255.
Fe-coproporphyrin III <=> Heme. Fe-coproporphyrin III + 2 Hydrogen peroxide <=> Heme + 2 CO2 + 4 H2O (R11522, EC 1.3.98.5). Catalysed by hydrogen peroxide-dependent heme synthase: B843_07850.
L-Arogenate <=> L-Phenylalanine. L-Arogenate <=> L-Phenylalanine + H2O + CO2 (R00691, EC 4.2.1.51). Catalysed by prephenate dehydratase: B843_12245.
trans,trans-Farnesyl diphosphate <=> di-trans,poly-cis-Undecaprenyl diphosphate. trans,trans-Farnesyl diphosphate + 8 Isopentenyl diphosphate <=> di-trans,poly-cis-Undecaprenyl diphosphate + 8 Diphosphate (R06447, EC 2.5.1.31). Catalysed by undecaprenyl diphosphate synthase: B843_09505.

The pathway described above: Biosynthesis of secondary metabolites - Corynebacterium vitaeruminis
KEGG pathway cvt01110
Class: Pathway map
